One subsystem of Skeletal Muscle ['T1(81405)'] (ACabbia/tissueModels-distance), a genome-scale metabolic model of an organism or community that the file does not name: 14 reactions and 11 genes.
The model file names no subsystems; reactions are grouped by the subsystem or pathway that their identifiers have in BiGG, VMH, KEGG or MetaCyc, so a group may be only a fragment of its pathway.

1. Aminobutyraldehyde dehydrogenase, EC 1.2.1.-, 1.2.1.19, 1.2.1.3
   4-ammoniobutanal + H2O + NAD(1-) => gamma-aminobutyric acid + 2 H+ + NADH(2-)  (cytoplasm)
   Genes: HGNC:412

2. adenosylmethionine decarboxylase, EC 4.1.1.50
   S-adenosyl-L-methionine + H+ => S-adenosylmethioninaminium + CO2  (cytoplasm)
   Genes: HGNC:457

3. spermidine synthase, EC 2.5.1.16
   S-adenosylmethioninaminium + 1,4-butanediammonium => 5'-S-methyl-5'-thioadenosine + H+ + spermidine(3+)  (cytoplasm)
   Genes: HGNC:11296

4. arginine decarboxylase (m), EC 4.1.1.19
   L-argininium(1+) + H+ => agmatinium(2+) + CO2  (mitochondrion)
   Genes: HGNC:29957

5. agmatinase (m), EC 3.5.3.11
   agmatinium(2+) + H2O => 1,4-butanediammonium + Urea  (mitochondrion)
   Genes: HGNC:18407

6. argininosuccinate synthase, EC 6.3.4.5
   L-aspartate(1-) + ATP(4-) + L-citrulline => AMP(2-) + (N(omega)-L-arginino)succinate(1-) + H+ + diphosphate(3-)  (cytoplasm)
   Genes: HGNC:758

7. argininosuccinate lyase, EC 4.3.2.1
   (N(omega)-L-arginino)succinate(1-) <=> L-argininium(1+) + fumarate(2-)  (cytoplasm)
   Genes: HGNC:746

8. Ornithine Decarboxylase, EC 4.1.1.17
   H+ + ornithine => CO2 + 1,4-butanediammonium  (cytoplasm)
   Genes: HGNC:8109

9. L-1-pyrroline-3-hydroxy-5-carboxylate dehydrogenase, EC 1.2.1.88, 1.5.1, 1.5.1.12
   (3R,5S)-1-pyrroline-3-hydroxy-5-carboxylic acid + 2 H2O + NAD(1-) => erythro-4-hydroxy-L-glutamate(1-) + H+ + NADH(2-)  (mitochondrion)
   Genes: HGNC:406

10. L-erythro-4-Hydroxyglutamate:2-oxoglutarate aminotransferase 2, mitochondrial
   erythro-4-hydroxy-L-glutamate(1-) + oxaloacetate(2-) => 4-hydroxy-2-oxoglutarate(2-) + L-aspartate(1-)  (mitochondrion)
   Genes: HGNC:4433

11. 2-dehydro-3-deoxy-phosphogluconate aldolase, mitochondrial, EC 4.1.3.16, 4.1.3.42
   4-hydroxy-2-oxoglutarate(2-) <=> glyoxylate + pyruvate  (mitochondrion)

12. L-erythro-4-Hydroxyglutamate:2-oxoglutarate aminotransferase, mitochondrial, EC 2.6.1.23
   2-oxoglutarate(2-) + erythro-4-hydroxy-L-glutamate(1-) => 4-hydroxy-2-oxoglutarate(2-) + L-glutamate(1-)  (mitochondrion)
   Genes: HGNC:4433

13. pyrroline-5-carboxylate reductase (m), EC 1.5.1.2
   1-pyrroline-5-carboxylate + 2 H+ + NADPH(4-) => NADP(3-) + L-proline  (mitochondrion)
   Genes: HGNC:9721

14. L-1-Pyrroline-3-hydroxy-5-carboxylate:NADP+ oxidoreductase Arginine and proline metabolism EC:1.5.1.12, EC 1.2.1.88
   (3R,5S)-1-pyrroline-3-hydroxy-5-carboxylic acid + 2 H2O + NADP(3-) => erythro-4-hydroxy-L-glutamate(1-) + H+ + NADPH(4-)  (mitochondrion)
   Genes: HGNC:406

Subsystem: Arginine and proline metabolism